518.0 (lanl/friendlyNets): Lipopolysaccharide biosynthesis
Organism: Bordetella bronchiseptica
19 reactions and 17 genes.
The model file names no subsystems; reactions are grouped by the subsystem or pathway that their identifiers have in BiGG, VMH, KEGG or MetaCyc, so a group may be only a fragment of its pathway.

1. phosphoenolpyruvate:D-arabinose-5-phosphate C-(1-carboxyvinyl)transferase (phosphate-hydrolysing, 2-carboxy-2-oxoethyl-forming), EC 2.5.1.55, 4.1.2.16
   H2O + Phosphoenolpyruvate + D-Arabinose5-phosphate → 3-Deoxy-D-manno-octulosonate8-phosphate + Phosphate  (cytosol)
   Genes: QIX99627.1

2. 3-Deoxy-D-manno-octulosonate-8-phosphate 8-phosphohydrolase, EC 3.1.3.45
   H2O + 3-Deoxy-D-manno-octulosonate8-phosphate → KDO + Phosphate  (cytosol)
   Genes: QIY00406.1

3. CTP:3-deoxy-D-manno-octulosonate cytidylyltransferase, EC 2.7.7.38
   CTP + KDO → CMP-KDO + PPi + H+  (cytosol)
   Genes: QIX99287.1

4. CMP-3-deoxy-D-manno-oct-2-ulosonate:(KDO)-lipid IVA 3-deoxy-D-manno-oct-2-ulosonate transferase, EC 2.4.99.13
   KDO-lipid IV(A) + CMP-KDO ⇌ CMP + H+ + kdo2-lipid iva  (cytosol)
   Genes: QIY01026.1

5. Endotoxin Synthesis (lauroyl transferase), EC 2.3.1.-, 2.3.1.241
   kdo2-lipid iva + Dodecanoyl-ACP → Lauroyl-KDO2-lipid IV(A) + ACP  (cytosol)
   Genes: QIY01058.1 or QIY01059.1

6. Endotoxin Synthesis (myristoyl transferase), EC 2.3.1.-
   Lauroyl-KDO2-lipid IV(A) + Myristoyl-ACP → kdo2-lipid a + ACP  (cytosol)

7. CMP-3-deoxy-D-manno-oct-2-ulosonate:lipid IVA 3-deoxy-D-manno-oct-2-ulosonate transferase, EC 2.4.99.12
   CMP-KDO + Lipid IV(A) ⇌ CMP + H+ + KDO-lipid IV(A)  (cytosol)
   Genes: QIY01026.1

8. ATP:(KDO)-lipid IVA 3-deoxy-alpha-D-manno-oct-2-ulopyranose 4-phosphotransferase, EC 2.7.1.166
   ATP + KDO-lipid IV(A) → 4-O-Phospho-alpha-Kdo-(2->6)-lipid IVA + ADP + H+  (cytosol)
   Genes: QIX99457.1

9. (R)-3-Hydroxytetradecanoly-[acyl-carrier-protein]:UDP-N-acetyl-glucosamine 3-O-(3-hydroxytetradecanoyl)transferase, EC 2.3.1.129
   UDP-N-acetylglucosamine + H+ + HMA → UDP-3-O-(beta-hydroxymyristoyl)-N-acetylglucosamine + ACP  (cytosol)
   Genes: QIX98773.1 or QIX99674.1

10. UDP-3-O-[(3R)-3-hydroxymyristoyl]-N-acetylglucosamine amidohydrolase, EC 3.5.1.108
   UDP-3-O-(beta-hydroxymyristoyl)-N-acetylglucosamine + H2O ⇌ Acetate + UDP-3-O-(beta-hydroxymyristoyl)-D-glucosamine  (cytosol)
   Genes: QIY00111.1

11. (3R)-3-hydroxymyristoyl-[acyl-carrier protein]:UDP-3-O-[(3R)-3-hydroxymyristoyl]-alpha-D-glucosamine N-acetyltransferase, EC 2.3.1.191
   UDP-3-O-(beta-hydroxymyristoyl)-D-glucosamine + HMA → UDP-2,3-bis(3-hydroxytetradecanoyl)glucosamine + ACP  (cytosol)
   Genes: QIX98775.1

12. UDP-2,3-bis(3-hydroxytetradecanoyl)glucosamine:2,3-bis-(3-hydroxytetradecanoyl)-alpha-D-glucosaminyl-1-phosphate 2,3-bis(3-hydroxytetradecanoyl)-glucosaminyltransferase, EC 2.4.1.182
   UDP-2,3-bis(3-hydroxytetradecanoyl)glucosamine + Lipid X ⇌ UDP + Lipid A disaccharide  (cytosol)
   Genes: QIX98772.1

13. ATP:2,3,2',3'-tetrakis(3-hydroxytetradecanoyl)-D-glucosaminyl-beta-D-1,6-glucosaminyl-alpha-phosphate 4-O'-phosphotransferase, EC 2.7.1.130
   Lipid A disaccharide + ATP → Lipid IV(A) + ADP + H+  (cytosol)
   Genes: QIX99285.1

14. UDP-2,3-bis[(3R)-3-hydroxymyristoyl]-alpha-D-glucosamine 2,3-bis[(3R)-3-hydroxymyristoyl]-beta-D-glucosaminyl 1-phosphate phosphohydrolase, EC 3.6.1.54
   H2O + UDP-2,3-bis(3-hydroxytetradecanoyl)glucosamine → 2 H+ + UMP + Lipid X  (cytosol)
   Genes: QIY02406.1

15. D-glycero-beta-D-manno-heptose-7-phosphate aldose-ketose-isomerase, EC 5.3.1.28
   Sedoheptulose7-phosphate → D-Glycero-D-manno-heptose7-phosphate  (cytosol)

16. ATP:D-glycero-beta-D-manno-heptose 7-phosphate 1-phosphotransferase, EC 2.7.1.167
   D-Glycero-D-manno-heptose7-phosphate + ATP → D-Glycero-D-manno-heptose1-7-bisphosphate + ADP + H+  (cytosol)
   Genes: QIY00365.1 or QIX99502.1 or QIY00365.1 or QIX99502.1

17. D-glycero-beta-D-manno-heptose 1,7-bisphosphate 7-phosphohydrolase, EC 3.1.3.82
   H2O + D-Glycero-D-manno-heptose1-7-bisphosphate → Phosphate + D-Glycero-D-manno-heptose1-phosphate  (cytosol)

18. ATP:D-glycero-beta-D-manno-heptose 1-phosphate adenylyltransferase, EC 2.7.7.70
   D-Glycero-D-manno-heptose1-phosphate + ATP → ADP-D-glycero-D-manno-heptose + PPi  (cytosol)
   Genes: QIY00365.1 or QIX99502.1 or QIY00365.1 or QIX99502.1

19. ADP-D-glycero-D-manno-heptose 6-epimerase, EC 5.1.3.20
   ADP-D-glycero-D-manno-heptose ⇌ ADP-L-glycero-D-manno-heptose  (cytosol)
   Genes: QIX99501.1